One subsystem of eciML1515-basic (HanhanXioyoge/ECOMAP), a genome-scale metabolic model of Escherichia coli str. K-12 substr. MG1655: 292 reactions and 231 genes (part 2 of 2).
The model file names no subsystems; reactions are grouped by the subsystem or pathway that their identifiers have in BiGG, VMH, KEGG or MetaCyc, so a group may be only a fragment of its pathway.

reaction | equation | compartment | EC | gene rule | PMID
Monoacetylchitobiose-6-phosphate hydrolase | H2O + N-monoacetylchitobiose 6'-phosphate + 0.0697501 prot_pool → N-Acetyl-D-glucosamine 6-phosphate + D-Glucosamine | cytosol | - | chbF | -
Dihydropteridine reductase | 6,7-Dihydropteridine + 3 H+ + Nicotinamide adenine dinucleotide phosphate - reduced + 0.738463 prot_pool → Nicotinamide adenine dinucleotide phosphate + 5,6,7,8-tetrahydropteridine | cytosol | 1.5.1.34 | nfsB | -
Dihydropteridine reductase (NADH) | 6,7-Dihydropteridine + 3 H+ + Nicotinamide adenine dinucleotide - reduced + 0.965508 prot_pool → Nicotinamide adenine dinucleotide + 5,6,7,8-tetrahydropteridine | cytosol | 1.5.1.34 | nfsB | -
2,5-diketo-D-gluconate reductase | 2,5-diketo-D-gluconate + H+ + Nicotinamide adenine dinucleotide phosphate - reduced + 3.14498 prot_pool → 2-Dehydro-L-gulonate + Nicotinamide adenine dinucleotide phosphate | cytosol | - | dkgA or dkgB | -
2-Dehydro-L-gulonate reductase to gluconate (NADH) | 2-Dehydro-L-gulonate + H+ + Nicotinamide adenine dinucleotide - reduced + 1.29371e-05 prot_pool → D-Gluconate + Nicotinamide adenine dinucleotide | cytosol | - | ghrB | -
5-keto-D-gluconate 5-reductase | D-Gluconate + Nicotinamide adenine dinucleotide + 0.0208811 prot_pool → 5-Dehydro-D-gluconate + H+ + Nicotinamide adenine dinucleotide - reduced | cytosol | - | kduD or idnO | -
5-dehydro-D-gluconate reductase | 5-Dehydro-D-gluconate + H+ + Nicotinamide adenine dinucleotide phosphate - reduced + 0.0208811 prot_pool → D-Gluconate + Nicotinamide adenine dinucleotide phosphate | cytosol | 1.1.1.69 | idnO | -
Gluconokinase | ATP + D-Gluconate + 0.571433 prot_pool → 6-Phospho-D-gluconate + ADP + H+ | cytosol | 2.7.1.12 | gntK or idnK | -
Phosphogluconate phosphatase | 6-Phospho-D-gluconate + H2O + 2.82674 prot_pool → D-Gluconate + Phosphate | cytosol | - | yieH or yqaB | -
5-keto-D-gluconate 5-reductase (reversible) | 5-Dehydro-D-gluconate + H+ + Nicotinamide adenine dinucleotide - reduced + 0.0208811 prot_pool → D-Gluconate + Nicotinamide adenine dinucleotide | cytosol | - | kduD or idnO | -
L-idonate 5-dehydrogenase | 5-Dehydro-D-gluconate + H+ + Nicotinamide adenine dinucleotide - reduced + 0.0807508 prot_pool → L-Idonate + Nicotinamide adenine dinucleotide | cytosol | 1.1.1.264, 1.1.1.366 | idnD | -
L-idonate 5-dehydrogenase (reversible) | L-Idonate + Nicotinamide adenine dinucleotide + 0.0807508 prot_pool → 5-Dehydro-D-gluconate + H+ + Nicotinamide adenine dinucleotide - reduced | cytosol | 1.1.1.264, 1.1.1.366 | idnD | -
L-indonate 5-dehydrogenase (NADP) | 5-Dehydro-D-gluconate + H+ + Nicotinamide adenine dinucleotide phosphate - reduced + 0.0807508 prot_pool → L-Idonate + Nicotinamide adenine dinucleotide phosphate | cytosol | 1.1.1.264 | idnD | -
2-Dehydro-L-gulonate reductase to gluconate (NADPH) | 2-Dehydro-L-gulonate + H+ + Nicotinamide adenine dinucleotide phosphate - reduced + 1.29371e-05 prot_pool → D-Gluconate + Nicotinamide adenine dinucleotide phosphate | cytosol | - | ghrB | -
2-dehydro-L-gulonate reductase (NADH) | 2-Dehydro-L-gulonate + H+ + Nicotinamide adenine dinucleotide - reduced + 1.29371e-05 prot_pool → L-Idonate + Nicotinamide adenine dinucleotide | cytosol | - | ghrB | -
2-dehydro-L-gulonate reductase (NADPH) | 2-Dehydro-L-gulonate + H+ + Nicotinamide adenine dinucleotide phosphate - reduced + 1.29371e-05 prot_pool → L-Idonate + Nicotinamide adenine dinucleotide phosphate | cytosol | - | ghrB | -
2,5-diketo-D-gluconate reductase (NADH) | 2,5-diketo-D-gluconate + H+ + Nicotinamide adenine dinucleotide - reduced + 1.29371e-05 prot_pool → 5-Dehydro-D-gluconate + Nicotinamide adenine dinucleotide | cytosol | - | ghrB | -
2,5-diketo-D-gluconate reductase (NADPH) | 2,5-diketo-D-gluconate + H+ + Nicotinamide adenine dinucleotide phosphate - reduced + 1.29371e-05 prot_pool → 5-Dehydro-D-gluconate + Nicotinamide adenine dinucleotide phosphate | cytosol | 1.1.1.215 | ghrB | -
2,3 dioxo-L-gulonate reductase | 2,3-Dioxo-L-gulonate + H+ + Nicotinamide adenine dinucleotide - reduced + 0.192523 prot_pool → 3-Dehydro-L-gulonate + Nicotinamide adenine dinucleotide | cytosol | 1.1.1.130 | yiaK | -
3-keto-L-gulonate kinase | 3-Dehydro-L-gulonate + ATP + 0.973844 prot_pool → 3-keto-L-gulonate-6-phosphate + ADP + H+ | cytosol | 2.7.1.53 | lyxK | -
D(-)-tartrate dehydratase | D-tartrate + 0.0145181 prot_pool → H2O + Oxaloacetate | cytosol | 4.2.1.81 | fumB | -
Erythrose-4-phosphate phosphatase | D-Erythrose 4-phosphate + H2O + 0.0761086 prot_pool → D-erythrose + Phosphate | cytosol | - | ybiV or hxpA or yqaB or yigL or hxpB | -
D-fructose 1-phosphate phosphatase | D-Fructose 1-phosphate + H2O + 0.0761086 prot_pool → D-Fructose + Phosphate | cytosol | - | yqaB or hxpA or ybiV or yidA | -
Fructose-1-phosphate kinase | ATP + D-Fructose 1-phosphate + 0.159603 prot_pool → ADP + D-Fructose 1,6-bisphosphate + H+ | cytosol | 2.7.1.56 | fruK | -
Glycerol-2-phosphate phosphatase | Glycerol 2-phosphate + H2O + 37.0554 prot_pool → Glycerol + Phosphate | cytosol | 3.1.3.19 | suhB | -
Glycerol 2-phosphate phosphatase (periplasmic) | Glycerol 2-phosphate [periplasm] + H2O [periplasm] + 0.267068 prot_pool [cytosol] → Glycerol [periplasm] + Phosphate [periplasm] | several | 3.1.3.19 | aphA or phoA | -
Galactarate dehydratase | D-Galactarate + 0.712146 prot_pool → 5-Dehydro-4-deoxy-D-glucarate + H2O | cytosol | 4.2.1.42 | garD | -
5-dehydro-4-deoxyglucarate aldolase | 5-Dehydro-4-deoxy-D-glucarate + 0.0170172 prot_pool → 2-Hydroxy-3-oxopropanoate + Pyruvate | cytosol | 4.1.2.20 | garL | -
Hydroxypyruvate isomerase (reversible) | 2-Hydroxy-3-oxopropanoate + 0.000591235 prot_pool → Hydroxypyruvate | cytosol | 5.3.1.22 | hyi | -
Hydroxypyruvate isomerase | Hydroxypyruvate + 0.000591235 prot_pool → 2-Hydroxy-3-oxopropanoate | cytosol | 5.3.1.22 | hyi | -
Tartronate semialdehyde reductase | 2-Hydroxy-3-oxopropanoate + H+ + Nicotinamide adenine dinucleotide - reduced + 0.0347817 prot_pool → (R)-Glycerate + Nicotinamide adenine dinucleotide | cytosol | 1.1.1.60 | glxR or garR | -
Tartronate semialdehyde reductase (reversible) | (R)-Glycerate + Nicotinamide adenine dinucleotide + 0.0347817 prot_pool → 2-Hydroxy-3-oxopropanoate + H+ + Nicotinamide adenine dinucleotide - reduced | cytosol | 1.1.1.60 | glxR or garR | -
Hydroxypyruvate reductase (NADH) | H+ + Hydroxypyruvate + Nicotinamide adenine dinucleotide - reduced + 0.135617 prot_pool → (R)-Glycerate + Nicotinamide adenine dinucleotide | cytosol | 1.1.1.26, 1.1.1.29, 1.1.1.81 | ghrA or ghrB | -
Hydroxypyruvate reductase (NADPH) | H+ + Hydroxypyruvate + Nicotinamide adenine dinucleotide phosphate - reduced + 0.151038 prot_pool → (R)-Glycerate + Nicotinamide adenine dinucleotide phosphate | cytosol | 1.1.1.79, 1.1.1.81 | ghrA or ghrB | -
L-galactonate oxidoreductase | L-Galactonate + Nicotinamide adenine dinucleotide + 0.611927 prot_pool → H+ + Nicotinamide adenine dinucleotide - reduced + D-Tagaturonate | cytosol | 1.1.1. | lgoD | -
Glucuronate isomerase (D-galacturonate) (reversible) | D-Tagaturonate + 0.0765122 prot_pool → D-Galacturonate | cytosol | 5.3.1.12 | uxaC | -
Glucuronate isomerase (D-galacturonate) | D-Galacturonate + 6.2485 prot_pool → D-Tagaturonate | cytosol | 5.3.1.12 | uxaC | -
Tagaturonate reductase (reversible) | H+ + Nicotinamide adenine dinucleotide - reduced + D-Tagaturonate + 0.508814 prot_pool → D-Altronate + Nicotinamide adenine dinucleotide | cytosol | 1.1.1.58 | uxaB | -
Altronate hydrolase | D-Altronate + 1.25663 prot_pool → 2-Dehydro-3-deoxy-D-gluconate + H2O | cytosol | 4.2.1.7 | uxaA | -
2-dehydro-3-deoxygluconokinase | 2-Dehydro-3-deoxy-D-gluconate + ATP + 0.155163 prot_pool → 2-Dehydro-3-deoxy-D-gluconate 6-phosphate + ADP + H+ | cytosol | 2.7.1.45, 2.7.1.178 | kdgK | -
Tagaturonate reductase | D-Altronate + Nicotinamide adenine dinucleotide + 0.68125 prot_pool → H+ + Nicotinamide adenine dinucleotide - reduced + D-Tagaturonate | cytosol | 1.1.1.58 | uxaB | -
Galactonate dehydratase | D-Galactonate + 10.937 prot_pool → 2-Dehydro-3-deoxy-D-galactonate + H2O | cytosol | 4.2.1.140, 4.2.1.6 | dgoD | -
2-dehydro-3-deoxygalactonokinase | 2-Dehydro-3-deoxy-D-galactonate + ATP + 1.61389 prot_pool → 2-Dehydro-3-deoxy-D-galactonate 6-phosphate + ADP + H+ | cytosol | 2.7.1.58, 2.7.1.178 | dgoK | -
Aldose-1-epimerase | Beta D-Galactose [periplasm] + 0.000642929 prot_pool [cytosol] → D-Galactose [periplasm] | several | 5.1.3.3 | galM | -
A-galactosidase (melibiose) | H2O + Melibiose + 0.0131878 prot_pool → D-Galactose + D-Glucose | cytosol | 3.2.1.22 | melA | -
Glucarate dehydratase | D-Glucarate + 0.451835 prot_pool → 5-Dehydro-4-deoxy-D-glucarate + H2O | cytosol | 4.2.1.40 | gudX or gudD | -
Hydroxyphenylacetyl-CoA thioesterase | 3,4-dihydroxyphenylacetyl-CoA + H2O + 0.452698 prot_pool → 3-4-Dihydroxyphenylacetate + Coenzyme A + H+ | cytosol | - | paaI | -
3-phosphohydroxypyruvate phosphatase | 3-Phosphohydroxypyruvate + H2O + 7.08004 prot_pool → Hydroxypyruvate + Phosphate | cytosol | - | nudL | -
B-galactosidase | H2O + Lactose + 0.0521877 prot_pool → D-Galactose + D-Glucose | cytosol | 3.2.1.23, 3.2.1.108 | lacZ | -
B-galactosidase | H2O [periplasm] + Lactose [periplasm] + 0.00367989 prot_pool [cytosol] → D-Galactose [periplasm] + D-Glucose [periplasm] | several | 3.2.1.23, 3.2.1.108 | bglX | -
Lyxose isomerase | L-Lyxose + 0.342584 prot_pool → L-Xylulose | cytosol | 5.3.1.- | rhaA | -
L-xylulokinase | ATP + L-Xylulose + 0.93432 prot_pool → ADP + H+ + L-Xylulose 5-phosphate | cytosol | 2.7.1.53 | araB or lyxK | -
Malate decarboxylating oxidoreductase (decarboxylating) | D-Malate + Nicotinamide adenine dinucleotide + 0.201341 prot_pool → CO2 + Nicotinamide adenine dinucleotide - reduced + Pyruvate | cytosol | 1.1.1.83 | dmlA | -
2-O-alpha-mannosyl-6-phosphate-D-glycerate hydrolase | H2O + 2(alpha-D-Mannosyl-6-phosphate)-D-glycerate + 5.29997 prot_pool → (R)-Glycerate + D-Mannose 6-phosphate | cytosol | 3.2.1.170 | mngB | -
1-O-Methyl-Beta-D-glucuronidase | H2O + 1-O-methyl-Beta-D-glucuronate + 0.0126754 prot_pool → D-Glucuronate + Methanol | cytosol | - | uidA | -
Glucuronate isomerase (D-glucuronate) | D-Glucuronate + 0.0765122 prot_pool → D-Fructuronate | cytosol | 5.3.1.12 | uxaC | -
Glucuronate isomerase (D-glucuronate) (reversible) | D-Fructuronate + 0.0765122 prot_pool → D-Glucuronate | cytosol | 5.3.1.12 | uxaC | -
Myo-Inositol:oxygen oxidoreductase (reversible) | D-Glucuronate + H2O + H+ + 2.35319 prot_pool → Myo-Inositol + O2 | cytosol | 1.13.99.1 | yhiJ | -
Myo-Inositol:oxygen oxidoreductase | Myo-Inositol + O2 + 92.8415 prot_pool → D-Glucuronate + H2O + H+ | cytosol | 1.13.99.1 | yhiJ | -
Mannonate oxidoreductase (reversible) | D-Fructuronate + H+ + Nicotinamide adenine dinucleotide - reduced + 0.631218 prot_pool → D-Mannonate + Nicotinamide adenine dinucleotide | cytosol | 1.1.1.57 | uxuB | -
Mannonate oxidoreductase | D-Mannonate + Nicotinamide adenine dinucleotide + 0.816003 prot_pool → D-Fructuronate + H+ + Nicotinamide adenine dinucleotide - reduced | cytosol | 1.1.1.57 | uxuB | -
D-mannonate hydrolyase | D-Mannonate + 15.3765 prot_pool → 2-Dehydro-3-deoxy-D-gluconate + H2O | cytosol | 4.2.1.8 | uxuA | -
2-Oxobutanoate formate lyase | 2-Oxobutanoate + Coenzyme A + 2.46443 prot_pool → Formate + Propanoyl-CoA | cytosol | 2.3.1.54 | ((pflA and pflB) and grcA) or (pflA and pflB) or (pflA and tdcE) | -
Formyl-CoA Transferase (reversible) | Formate + Oxalyl-CoA + 2.546 prot_pool → Formyl-CoA(4-) + Oxalate | cytosol | 2.8.3.16 | frc | -
Formyl-CoA Transferase | Formyl-CoA(4-) + Oxalate + 2.546 prot_pool → Formate + Oxalyl-CoA | cytosol | 2.8.3.16 | frc | -
Oxalyl-CoA decarboxylase | H+ + Oxalyl-CoA + 0.277233 prot_pool → CO2 + Formyl-CoA(4-) | cytosol | 4.1.1.8 | oxc | -
Phosphoglycolate phosphatase | 2-Phosphoglycolate + H2O + 0.0809368 prot_pool → Glycolate + Phosphate | cytosol | 3.1.3.18 | gph | -
Glycolate oxidase | Glycolate + Ubiquinone-8 + 19.7586 prot_pool → Glyoxylate + Ubiquinol-8 | cytosol | - | glcD and glcE and glcF | -
Glycolate oxidase | Glycolate + Menaquinone 8 + 19.7586 prot_pool → Glyoxylate + Menaquinol 8 | cytosol | - | glcD and glcE and glcF | -
Glycolate oxidase | 2-Demethylmenaquinone 8 + Glycolate + 19.7586 prot_pool → 2-Demethylmenaquinol 8 + Glyoxylate | cytosol | - | glcD and glcE and glcF | -
Phenylhydantoinase | Phenylhydantoin + H2O + 0.797478 prot_pool → Phenylureidoacetic acid | cytosol | - | hyuA | -
Phytase (periplasm) | 6 H2O [periplasm] + Myo-Inositol hexakisphosphate [periplasm] + 0.00990662 prot_pool [cytosol] → Myo-Inositol [periplasm] + 6 Phosphate [periplasm] | several | - | appA | -
Propane-1,2-diol:NADP+ 1-oxidoreductase | H+ + D-Lactaldehyde + Nicotinamide adenine dinucleotide phosphate - reduced + 0.168791 prot_pool → (R)-Propane-1,2-diol + Nicotinamide adenine dinucleotide phosphate | cytosol | 1.1.1 | yahK | -
Phenylpropanoate Dioxygenase | H+ + Nicotinamide adenine dinucleotide - reduced + O2 + Phenylpropanoate + 0.229451 prot_pool → Cis-3-(3-carboxyethyl)-3,5-cyclohexadiene-1,2-diol + Nicotinamide adenine dinucleotide | cytosol | 1.14.12.19 | hcaD and hcaE and hcaC and hcaF | -
2,3-dihydroxyphenylpropionate dehydrogenase | Cis-3-(3-carboxyethyl)-3,5-cyclohexadiene-1,2-diol + Nicotinamide adenine dinucleotide + 2.77829 prot_pool → 3-(2,3-Dihydroxyphenyl)propanoate + H+ + Nicotinamide adenine dinucleotide - reduced | cytosol | 1.3.1.87 | hcaB | -
Ribose 5-phosphate phosphatase | H2O [periplasm] + Alpha-D-Ribose 5-phosphate [periplasm] + 0.0363308 prot_pool [cytosol] → Phosphate [periplasm] + D-Ribose [periplasm] | several | - | aphA or phoA | -
Sulfoquinovosidase | H2O + 1-(?-D-sulfoquinovosyl)glycerol + 1.50107 prot_pool → Glycerol + Sulphoquinovose | cytosol | - | yihQ | -
Sulfoquinovose isomerase | Sulphoquinovose + 0.00146398 prot_pool → 6-deoxy-6-sulphofructose | cytosol | - | yihS | -
6-deoxy-6-sulfofructose kinase | ATP + 6-deoxy-6-sulphofructose + 0.000945637 prot_pool → ADP + H+ + 6-deoxy-6-sulphofructose 1-phosphate | cytosol | - | yihV | -
6-deoxy-6-sulfofructose-1-phosphate aldolase | 6-deoxy-6-sulphofructose 1-phosphate + 0.0170521 prot_pool → Dihydroxyacetone phosphate + Sulpholactaldehyde | cytosol | - | yihT | -
3-sulfolactaldehyde reductase | H+ + Nicotinamide adenine dinucleotide - reduced + Sulpholactaldehyde + 0.403497 prot_pool → 2,3-Dihydroxypropane-1-sulfonate + Nicotinamide adenine dinucleotide | cytosol | - | yihU | -
L(+)-tartrate dehydratase | L-tartrate + 0.0816578 prot_pool → H2O + Oxaloacetate | cytosol | 4.2.1.32 | ttdB and ttdA | -
Taurine dioxygenase | 2-Oxoglutarate + O2 + Taurine + 10.9125 prot_pool → Aminoacetaldehyde + CO2 + H+ + Sulfite + Succinate | cytosol | 1.14.11.17 | tauD | -
Alpha,alpha-trehalase (periplasm) | H2O [periplasm] + Trehalose [periplasm] + 0.0888289 prot_pool [cytosol] → 2 D-Glucose [periplasm] | several | 3.2.1.28 | treA | -
UDP-N-acetyl-D-galactosamine pyrophosphohydrolase (periplasm) | H2O [periplasm] + UDP-N-acetyl-D-galactosamine [periplasm] + 0.0113241 prot_pool [cytosol] → N-Acetyl-D-galactosamine 1-phosphate [periplasm] + 2 H+ [periplasm] + UMP [periplasm] | several | 3.6.1.45 | ushA | -
N-acetyl-D-galactosamine 1-phosphatase (periplasm) | N-Acetyl-D-galactosamine 1-phosphate + H2O → N-Acetyl-D-galactosamine + Phosphate | periplasm | 3.1.3.10 | - | -
UDP-N-acetyl-D-glucosamine pyrophosphohydrolase (periplasm) | H2O [periplasm] + UDP-N-acetyl-D-glucosamine [periplasm] + 0.0113241 prot_pool [cytosol] → N-Acetyl-D-glucosamine 1-phosphate [periplasm] + 2 H+ [periplasm] + UMP [periplasm] | several | 3.6.1.45 | ushA | -
N-acetyl-D-glucosamine 1-phosphatase (periplasm) | N-Acetyl-D-glucosamine 1-phosphate + H2O → N-Acetyl-D-glucosamine + Phosphate | periplasm | 3.1.3.10 | - | -
UDPgalactose pyrophosphohydrolase | H2O [periplasm] + UDPgalactose [periplasm] + 0.0113241 prot_pool [cytosol] → Alpha-D-Galactose 1-phosphate [periplasm] + 2 H+ [periplasm] + UMP [periplasm] | several | 3.6.1.45 | ushA | -
D-galactose 1-phosphatase | Alpha-D-Galactose 1-phosphate [periplasm] + H2O [periplasm] + 0.971909 prot_pool [cytosol] → D-Galactose [periplasm] + Phosphate [periplasm] | several | 3.1.3.94 | agp | -
UDPglucose pyrophosphohydrolase | H2O [periplasm] + UDPglucose [periplasm] + 0.0113241 prot_pool [cytosol] → D-Glucose 1-phosphate [periplasm] + 2 H+ [periplasm] + UMP [periplasm] | several | 3.6.1.8, 3.6.1.45, 3.6.1.9 | ushA | -
UDP-D-glucuronate pyrophosphohydrolase (periplasm) | H2O [periplasm] + UDP-D-glucuronate [periplasm] + 0.0113241 prot_pool [cytosol] → D-Glucuronate 1-phosphate [periplasm] + 2 H+ [periplasm] + UMP [periplasm] | several | - | ushA | -
Glucuronate 1-phosphate phosphatase (periplasm) | D-Glucuronate 1-phosphate + H2O → D-Glucuronate + Phosphate | periplasm | - | - | -
Ureidoglycolate dehydrogenase | Nicotinamide adenine dinucleotide + (-)-Ureidoglycolate + 0.16904 prot_pool → H+ + Nicotinamide adenine dinucleotide - reduced + Oxalureate | cytosol | 1.1.1.154, 1.1.1.350 | allD | -
Uridine hydrolase | H2O + Uridine + 0.833615 prot_pool → D-Ribose + Uracil | cytosol | 3.2.2.3 | rihB or rihA or rihC | -
1,3-propanediol dehydrogenase | 3-Hydroxypropanal + H+ + Nicotinamide adenine dinucleotide phosphate - reduced + 0.187098 prot_pool → 1,3-Propanediol + Nicotinamide adenine dinucleotide phosphate | cytosol | - | yqhD | -
1,3-propanediol dehydrogenase (reversible) | 1,3-Propanediol + Nicotinamide adenine dinucleotide phosphate + 0.187098 prot_pool → 3-Hydroxypropanal + H+ + Nicotinamide adenine dinucleotide phosphate - reduced | cytosol | - | yqhD | -
3-Hydroxypropanal Dehydrogenase | 3-Hydroxypropanal + H2O + Nicotinamide adenine dinucleotide + 0.519923 prot_pool → 3-Hydroxypropanoate + 2 H+ + Nicotinamide adenine dinucleotide - reduced | cytosol | - | puuC | -
Arabinose-5-phosphate isomerase | D-Ribulose 5-phosphate + 0.0370708 prot_pool → D-Arabinose 5-phosphate | cytosol | 5.3.1.13 | kdsD or gutQ | -
Arabinose-5-phosphate isomerase (reversible) | D-Arabinose 5-phosphate + 0.0433626 prot_pool → D-Ribulose 5-phosphate | cytosol | 5.3.1.13 | kdsD or gutQ | -
Ribulose-5-Phosphate Phosphatase | H2O + D-Ribulose 5-phosphate + 0.491624 prot_pool → Phosphate + D-Ribulose | cytosol | - | hxpA | -
L-fucose isomerase (reversible) | D-Ribulose + 0.0435918 prot_pool → D Arabinose | cytosol | 5.3.1.3 | fucI | -
L-fucose isomerase | D Arabinose + 0.0435918 prot_pool → D-Ribulose | cytosol | 5.3.1.3 | fucI | -
Aldehyde dehydrogenase (phenylacetaldehyde, NAD) | H2O + Nicotinamide adenine dinucleotide + Phenylacetaldehyde + 0.154095 prot_pool → 2 H+ + Nicotinamide adenine dinucleotide - reduced + Phenylacetic acid | cytosol | 1.2.1.5, 1.2.1.39 | feaB | -
Aldehyde dehydrogenase (phenylacetaldehyde, NAD) (reversible) | 2 H+ + Nicotinamide adenine dinucleotide - reduced + Phenylacetic acid + 0.154095 prot_pool → H2O + Nicotinamide adenine dinucleotide + Phenylacetaldehyde | cytosol | 1.2.1.5, 1.2.1.39 | feaB | -
Phenylacetate-CoA ligase | ATP + Coenzyme A + Phenylacetic acid + 0.316971 prot_pool → AMP + Phenylacetyl-CoA + Diphosphate | cytosol | 6.2.1.30 | paaK | -
Ring 1,2-phenylacetyl-CoA epoxidase (NADPH) | H+ + Nicotinamide adenine dinucleotide phosphate - reduced + O2 + Phenylacetyl-CoA + 2.9727 prot_pool → H2O + Nicotinamide adenine dinucleotide phosphate + Ring 1,2-epoxyphenylacetyl-CoA | cytosol | - | paaD and paaA and paaE and paaB and paaC | -
Ring 1,2-epoxyphenylacetyl-CoA isomerase (oxepin-CoA forming) | Ring 1,2-epoxyphenylacetyl-CoA + 0.125243 prot_pool → 2-oxepin-2(3H)-ylideneacetyl-CoA | cytosol | - | paaG | -
Oxepin-CoA hydrolase/ 3-oxo-5,6-dehydrosuberyl-CoA semialdehyde dehydrogenase (NADP+) | 2-oxepin-2(3H)-ylideneacetyl-CoA + 2 H2O + Nicotinamide adenine dinucleotide phosphate + 0.519964 prot_pool → 3-oxo-5,6-dehydrosuberyl-CoA + 2 H+ + Nicotinamide adenine dinucleotide phosphate - reduced | cytosol | - | paaZ | -
3-oxo-5,6-dehydrosuberyl-CoA thiolase | 3-oxo-5,6-dehydrosuberyl-CoA + Coenzyme A + 0.211408 prot_pool → 2,3-dehydroadipyl-CoA + Acetyl-CoA | cytosol | 2.3.1.223 | paaJ and paaG | -
2,3-dehydroadipyl-CoA hydratase | 2,3-dehydroadipyl-CoA + H2O + 0.00111083 prot_pool → (3S)-3-Hydroxyadipyl-CoA | cytosol | 4.2.1.17 | paaF | -
2,3-dehydroadipyl-CoA hydratase (reversible) | (3S)-3-Hydroxyadipyl-CoA + 0.00111083 prot_pool → 2,3-dehydroadipyl-CoA + H2O | cytosol | 4.2.1.17 | paaF | -
3-hydroxyadipyl-CoA dehydrogenase (NAD+) | (3S)-3-Hydroxyadipyl-CoA + Nicotinamide adenine dinucleotide + 0.15967 prot_pool → H+ + Nicotinamide adenine dinucleotide - reduced + 3-Oxoadipyl-CoA | cytosol | 1.1.1.35, 1.1.1.157 | paaH | -
3-hydroxyadipyl-CoA dehydrogenase (NAD+) (reversible) | H+ + Nicotinamide adenine dinucleotide - reduced + 3-Oxoadipyl-CoA + 0.15967 prot_pool → (3S)-3-Hydroxyadipyl-CoA + Nicotinamide adenine dinucleotide | cytosol | 1.1.1.35, 1.1.1.157 | paaH | -
Ring 1,2-epoxyphenylacetyl-CoA isomerase (oxepin-CoA forming) (reversible) | 2-oxepin-2(3H)-ylideneacetyl-CoA + 2.166 prot_pool → Ring 1,2-epoxyphenylacetyl-CoA | cytosol | - | paaG | -
Phenylacetyl-CoA thioesterase | H2O + Phenylacetyl-CoA + 0.421182 prot_pool → Coenzyme A + H+ + Phenylacetic acid | cytosol | - | paaI | -
L-arabinose isomerase | L-Arabinose + 0.00425926 prot_pool → L-Ribulose | cytosol | 5.3.1.4, 5.3.1.5 | araA | -
L-arabinose isomerase (reversible) | L-Ribulose + 0.064444 prot_pool → L-Arabinose | cytosol | 5.3.1.4, 5.3.1.5 | araA | -
L-ribulokinase (L-ribulose) | ATP + L-Ribulose + 0.212115 prot_pool → ADP + H+ + L-Ribulose 5-phosphate | cytosol | 2.7.1.16 | araB | -
Deoxyribose-phosphate aldolase | 2-Deoxy-D-ribose 5-phosphate + 0.241218 prot_pool → Acetaldehyde + Glyceraldehyde 3-phosphate | cytosol | 4.1.2.4 | deoC | -
L-fucose isomerase | L-Fucose + 0.0435918 prot_pool → L-fuculose | cytosol | 5.3.1.3 | fucI | -
L-fucose isomerase (reversible) | L-fuculose + 0.0435918 prot_pool → L-Fucose | cytosol | 5.3.1.3 | fucI | -
L-fuculokinase | ATP + L-fuculose + 1.20805 prot_pool → ADP + L-Fuculose 1-phosphate + H+ | cytosol | 2.7.1.51 | fucK | -
Fructoselysine 3-epimerase | Psicoselysine + 2.46379 prot_pool → Fructoselysine | cytosol | - | frlC | -
Fructoselysine 3-epimerase (reversible) | Fructoselysine + 2.4366 prot_pool → Psicoselysine | cytosol | - | frlC | -
Fructoselysine Kinase | ATP + Fructoselysine + 1.36218 prot_pool → ADP + Fructoselysine Phosphate + H+ | cytosol | - | frlD | -
Gamma-glutamyl-gamma aminobutyric acid dehydrogenase | Gamma-glutamyl-gamma-butyraldehyde + H2O + Nicotinamide adenine dinucleotide phosphate + 0.519923 prot_pool → Gamma-glutamyl-gamma aminobutyric acid + 2 H+ + Nicotinamide adenine dinucleotide phosphate - reduced | cytosol | 1.2.1.- | puuC | -
Gamma-glutamyl-gamma aminobutyric acid dehydrogenase (reversible) | Gamma-glutamyl-gamma aminobutyric acid + 2 H+ + Nicotinamide adenine dinucleotide phosphate - reduced + 0.519923 prot_pool → Gamma-glutamyl-gamma-butyraldehyde + H2O + Nicotinamide adenine dinucleotide phosphate | cytosol | 1.2.1.- | puuC | -
Gamma-glutamyl-gamma-aminobutyric acid hydrolase | Gamma-glutamyl-gamma aminobutyric acid + H2O + 0.789625 prot_pool → 4-Aminobutanoate + L-Glutamate | cytosol | 3.5.1.94 | puuD | -
Gamma glutamyl putrescine synthase | ATP + L-Glutamate + Putrescine + 2.48677 prot_pool → ADP + Gamma-glutamyl-putrescine + H+ + Phosphate | cytosol | 6.3.1.11 | puuA | -
Gamma glutamyl putrescine oxidase | Gamma-glutamyl-putrescine + H2O + O2 + 0.696165 prot_pool → Gamma-glutamyl-gamma-butyraldehyde + Hydrogen peroxide + Ammonium | cytosol | - | puuB | -
Galactitol-1-phosphate dehydrogenase | Galactitol 1-phosphate + Nicotinamide adenine dinucleotide + 0.069308 prot_pool → H+ + Nicotinamide adenine dinucleotide - reduced + D-Tagatose 6-phosphate | cytosol | 1.1.1.251 | gatD | -
Galactitol-1-phosphate dehydrogenase (reversible) | H+ + Nicotinamide adenine dinucleotide - reduced + D-Tagatose 6-phosphate + 0.146504 prot_pool → Galactitol 1-phosphate + Nicotinamide adenine dinucleotide | cytosol | 1.1.1.251 | gatD | -
Phosphofructokinase | ATP + D-Tagatose 6-phosphate + 0.156102 prot_pool → ADP + H+ + D-Tagatose 1,6-biphosphate | cytosol | 2.7.1.11, 2.7.1.144, 2.7.1.56 | pfkA | -
Phosphopentomutase 2 (deoxyribose) | 2-Deoxy-D-ribose 1-phosphate + 0.0712428 prot_pool → 2-Deoxy-D-ribose 5-phosphate | cytosol | 5.4.2.7 | deoB | -
Phosphopentomutase 2 (deoxyribose) (reversible) | 2-Deoxy-D-ribose 5-phosphate + 0.113212 prot_pool → 2-Deoxy-D-ribose 1-phosphate | cytosol | 5.4.2.7 | deoB | -
L-rhamnose isomerase | L-Rhamnose + 0.0350557 prot_pool → L-Rhamnulose | cytosol | 5.3.1.14 | rhaA | -
L-rhamnose isomerase (reversible) | L-Rhamnulose + 0.0076359 prot_pool → L-Rhamnose | cytosol | 5.3.1.14 | rhaA | -
Rhamnulokinase | ATP + L-Rhamnulose + 0.613539 prot_pool → ADP + H+ + L-Rhamnulose 1-phosphate | cytosol | 2.7.1.5 | rhaB | -
Xylose isomerase | D-Xylose + 2.76344 prot_pool → D-Xylulose | cytosol | 5.3.1.5 | xylA | -
Xylose isomerase (reversible) | D-Xylulose + 2.76344 prot_pool → D-Xylose | cytosol | 5.3.1.5 | xylA | -
Xylulokinase | ATP + D-Xylulose + 0.00257109 prot_pool → ADP + H+ + D-Xylulose 5-phosphate | cytosol | 2.7.1.17 | araB or xylB | -

Subsystem: Alternate Carbon Metabolism